One subsystem of Oxford Tomato Core Model (rtsantos3/RiceMM), a genome-scale metabolic model of an organism or community that the file does not name: 3 reactions.

- 0.65 ATP + L-Glutamate + NH3 + 0.35 aATP => 0.3 aPi + 0.5 aADP + L-Glutamine + 0.55 H+ + 0.5 ADP + 0.7 Pi in the cytoplasm. GLUTAMINESYN-RXN:Glutamate--ammonia ligase (EC 6.3.1.2), no gene assigned.
- 0.9 ATP + L-Glutamate + NH3 + 0.1 aATP => Pi + 0.8 ADP + L-Glutamine + 0.9 H+ + 0.2 aADP in the mitochondrion. GLUTAMINESYN-RXN:Glutamate--ammonia ligase (EC 6.3.1.2), no gene assigned.
- 0.1 aATP + L-Glutamate + 0.9 ATP + NH3 => 0.8 ADP + 0.2 aADP + 0.9 H+ + Pi + L-Glutamine in the plastid. GLUTAMINESYN-RXN:Glutamate--ammonia ligase (EC 6.3.1.2), no gene assigned.

Subsystem: glutamine biosynthesis